Propanoate metabolism in Enterobacter hormaechei YT3
Subsystem of AGORA 1.03 Enterobacter hormaechei YT3, a genome-scale metabolic model of Enterobacter hormaechei YT3. It holds 12 reactions and 16 genes.

1. 2-Hydroxybutyrate:NAD+ Oxidoreductase, EC 1.1.1.27
   2-Hydroxybutyrate + NAD+ ⇌ 2-Oxobutanoate + H+ + NADH  (cytosol)
   Genes: g.31510.CDS.3315

2. 2-Oxobutanoate formate lyase, EC 2.3.1, 2.3.1.54
   2-Oxobutanoate + CoA → Formate + Propanoyl-CoA  (cytosol)
   Genes: (g.31510.CDS.3373 or g.31510.CDS.3076 or g.31510.CDS.3960 or g.31510.CDS.3371) or g.31510.CDS.3373

3. 2-Methylcitrate Synthase, EC 2.3.3.5
   H2O + Oxaloacetate + Propanoyl-CoA → 2-methylcitrate(3-) + CoA + H+  (cytosol)
   Genes: g.31510.CDS.1266

4. Phosphate acetyltransferase, EC 2.3.1.222, 2.3.1.8
   phosphate + Propanoyl-CoA → CoA + Propanoyl phosphate  (cytosol)
   Genes: g.31510.CDS.1900

5. Propionate kinase, EC 2.7.2.15
   ADP + Propanoyl phosphate ⇌ ATP + propionate  (cytosol)
   Genes: (g.31510.CDS.949 or g.31510.CDS.3278) or g.31510.CDS.3278 or g.31510.CDS.3278

6. Acetate Coenzyme A Ligase (ADP-Forming), EC 6.2.1.13
   ATP + CoA + propionate → ADP + phosphate + Propanoyl-CoA  (cytosol)
   Genes: g.31510.CDS.1609 and unknown gene

7. S 2 Methyl 3 oxopropanoyl CoA pyruvate carboxyltransferase
   (S)-methylmalonyl-CoA(5-) + pyruvate ⇌ Oxaloacetate + Propanoyl-CoA  (cytosol)
   Genes: g.31510.CDS.622

8. Malonyl CoA pyruvate carboxytransferase
   Malonyl-CoA + pyruvate ⇌ Acetyl-CoA + Oxaloacetate  (cytosol)
   Genes: g.31510.CDS.622

9. 3-Hydroxypropionate Dehydrogenase, EC 1.1.1.59
   3-hydroxypropionate + NAD+ ⇌ H+ + 3-oxopropanoate + NADH  (cytosol)
   Genes: g.31510.CDS.2279

10. 3-Oxopropanoate:NADP+ oxidoreductase (decarboxylating, CoA-acetylating)
   CoA + 3-oxopropanoate + NADP+ ⇌ H+ + Malonyl-CoA + NADPH  (cytosol)
   Genes: g.31510.CDS.3662 or g.31510.CDS.1699

11. Acetoacetyl Coenzyme A:Acetate Coa-Transferase, EC 6.2.1.16
   acetoacetate + ATP + CoA → Acetoacetyl-CoA + AMP + Diphosphate  (cytosol)
   Genes: unknown gene and g.31510.CDS.2795

12. 2-Methylisocitrate Dehydratase, EC 4.2.1.99
   (Z)-but-2-ene-1,2,3-tricarboxylate + H2O ⇌ (2S,3R)-3-hydroxybutane-1,2,3-tricarboxylate  (cytosol)
   Genes: g.31510.CDS.2544